Glycine, serine and threonine metabolism in Mycoplasmoides genitalium G37
Subsystem of 243273.25 (emmamglass/ProbioticsAndWomensHealth), a genome-scale metabolic model of Mycoplasmoides genitalium G37. It holds 5 reactions and 4 genes.
The model file names no subsystems; reactions are grouped by the subsystem or pathway that their identifiers have in BiGG, VMH, KEGG or MetaCyc, so a group may be only a fragment of its pathway.
Identifiers like mge:MG_271 are KEGG genes, often of other species, which seem to stand in for this genome's matching genes.

1. dihydrolipoylprotein:NAD+ oxidoreductase (rxn30386_c), EC 1.8.1.4
   Dihydrolipolprotein + NAD ⇌ Lipoylprotein + NADH + H+  (cytosol)
   Genes: mge:MG_271

2. 5,10-Methylenetetrahydrofolate:glycine hydroxymethyltransferase (rxn38130_c), EC 2.1.2.1
   L-Serine + Tetrahydrofolate ⇌ H2O + Glycine + 5-10-Methylenetetrahydrofolate  (cytosol)
   Genes: mge:MG_394

3. Creatine amidinohydrolase (rxn01142_c), EC 3.5.3.3
   Creatine + H2O → Urea + Sarcosine  (cytosol)
   Genes: mamo:A6B35_32655

4. Aspartate-Semialdehyde Dehydrogenase (rxn33374_c), EC 1.2.1.11
   4-Phospho-L-aspartate + NADPH + H+ ⇌ L-Aspartate4-semialdehyde + NADP + Phosphate  (cytosol)
   Genes: kci:CKCE_0405

5. L-Serine Hydro-Lyase (Adding Hydrogen Sulfide, L-Cysteine-Forming) (rxn05909_c), EC 4.2.1.22
   L-Serine + H+ + H2S ⇌ H2O + L-Cysteine  (cytosol)

Genes: mge:MG_271, mge:MG_394, mamo:A6B35_32655, kci:CKCE_0405